One subsystem of Generic genome-scale metabolic model of Homo sapiens (QuantitativeBiology/ai-hackathon-humangem), a genome-scale metabolic model of Homo sapiens: 3 reactions and 2 genes.

1. aquacob(III)alamin reduction
   2 aquacob(III)alamin + NADH → 2 cob(II)alamin + H+ + 2 H2O + NAD+  (cytosol)
   Rhea 24474, 24472; KEGG R00097; MetaNetX MNXR204385

2. ATP:cob(I)alamin Co-beta-adenosyltransferase, EC 2.5.1.17
   cob(II)alamin + NADH ⇌ cob(I)alamin + H+ + NAD+  (mitochondria)
   Genes: MMAB or MMAA
   Rhea 28671

3. ATP:cob(I)alamin Co-beta-adenosyltransferase, EC 2.5.1.17
   ATP + cob(I)alamin + H+ ⇌ cobamide-coenzyme + triphosphate  (mitochondria)
   Genes: MMAB or MMAA
   KEGG R01492; MetaNetX MNXR126347

Subsystem: Vitamin B12 metabolism